One subsystem of Clostridioides_9 (cgj-tang/MAMBO_MCMC_run), a genome-scale metabolic model of an organism or community that the file does not name: 15 reactions and 28 genes.
The model file names no subsystems; reactions are grouped by the subsystem or pathway that their identifiers have in BiGG, VMH, KEGG or MetaCyc, so a group may be only a fragment of its pathway.

1. 2-Phospho-D-glycerate hydro-lyase, EC 4.2.1.11
   2-Phospho-D-glycerate ⇌ H2O + Phosphoenolpyruvate  (cytosol_0)
   Genes: kb|g.3022.peg.2961

2. ATP:pyruvate O2-phosphotransferase, EC 2.7.1.40
   ATP + Pyruvate ⇌ ADP + Phosphoenolpyruvate  (cytosol_0)
   Genes: kb|g.3022.peg.2768

3. Arbutin 6-phosphate glucohydrolase, EC 3.2.1.86
   H2O + Arbutin-6P → Quinol + beta-D-Glucose 6-phosphate  (cytosol_0)
   Genes: (kb|g.3022.peg.3696) or (kb|g.3022.peg.2357) or (kb|g.3022.peg.3568) or (kb|g.3022.peg.2887) or (kb|g.3022.peg.2172) or (kb|g.3022.peg.2385) or (kb|g.3022.peg.2497) or (kb|g.3022.peg.2696) or (kb|g.3022.peg.2458)

4. beta-D-Glucose 6-phosphate ketol-isomerase, EC 5.3.1.9
   beta-D-Glucose 6-phosphate ⇌ D-fructose-6-phosphate  (cytosol_0)
   Genes: kb|g.3022.peg.2024

5. alpha-D-Glucose 6-phosphate ketol-isomerase, EC 5.1.3.15, 5.3.1.9
   D-glucose-6-phosphate ⇌ beta-D-Glucose 6-phosphate  (cytosol_0)
   Genes: kb|g.3022.peg.2024

6. alpha-D-Glucose 1-phosphate 1,6-phosphomutase, EC 5.4.2.2, 5.4.2.5
   Glucose-1-phosphate ⇌ D-glucose-6-phosphate  (cytosol_0)
   Genes: kb|g.3022.peg.272

7. (S)-Lactate:NAD+ oxidoreductase, EC 1.1.1.27
   NAD + L-Lactate ⇌ NADH + Pyruvate + H+  (cytosol_0)
   Genes: kb|g.3022.peg.1617

8. pyruvate:thiamin diphosphate acetaldehydetransferase, EC 1.2.4.1, 2.2.1.6, 4.1.1.1
   Pyruvate + TPP + H+ → CO2 + 2-Hydroxyethyl-ThPP  (cytosol_0)
   Genes: (kb|g.3022.peg.992) and unknown gene

9. D-Glyceraldehyde-3-phosphate:NAD+ oxidoreductase(phosphorylating), EC 1.2.1.12, 1.2.1.59
   NAD + Phosphate + Glyceraldehyde3-phosphate ⇌ NADH + 1,3-Bisphospho-D-glycerate  (cytosol_0)
   Genes: (kb|g.3022.peg.2070) or (kb|g.3022.peg.1145) or (kb|g.3022.peg.2298)

10. ATP:3-phospho-D-glycerate 1-phosphotransferase, EC 2.7.2.3
   ATP + H+ + 3-Phosphoglycerate ⇌ ADP + 1,3-Bisphospho-D-glycerate  (cytosol_0)
   Genes: kb|g.3022.peg.2444

11. Ethanol:NAD+ oxidoreductase, EC 1.1.1.1, 1.1.1.71
   NAD + Ethanol ⇌ NADH + H+ + Acetaldehyde  (cytosol_0)
   Genes: (kb|g.3022.peg.3623) or (kb|g.3022.peg.2099) or (kb|g.3022.peg.2060) or (kb|g.3022.peg.2789) or (kb|g.3022.peg.1990) or (kb|g.3022.peg.2702)

12. D-glyceraldehyde 3-phosphate:NADP+ oxidoreductase, EC 1.2.1.9
   H2O + NADP + Glyceraldehyde3-phosphate → NADPH + 2 H+ + 3-Phosphoglycerate  (cytosol_0)
   Genes: kb|g.3022.peg.3401

13. 2-Phospho-D-glycerate 2,3-phosphomutase, EC 5.4.2.1, 5.4.2.11, 5.4.2.12
   2-Phospho-D-glycerate ⇌ 3-Phosphoglycerate  (cytosol_0)
   Genes: kb|g.3022.peg.2195

14. Salicin 6-phosphate glucohydrolase, EC 3.2.1.86
   H2O + Salicin-6P → beta-D-Glucose 6-phosphate + Saligenin  (cytosol_0)
   Genes: (kb|g.3022.peg.3696) or (kb|g.3022.peg.2357) or (kb|g.3022.peg.3568) or (kb|g.3022.peg.2887) or (kb|g.3022.peg.2172) or (kb|g.3022.peg.2385) or (kb|g.3022.peg.2497) or (kb|g.3022.peg.2696) or (kb|g.3022.peg.2458)

15. D-Glyceraldehyde-3-phosphate ketol-isomerase, EC 5.3.1.1
   Glyceraldehyde3-phosphate ⇌ Glycerone-phosphate  (cytosol_0)
   Genes: kb|g.3022.peg.2042

Subsystem: Glycolysis / Gluconeogenesis